A KEGG organism pathway
Organism: Rickettsia endosymbiont of Culicoides impunctatus (Prokaryotes > Bacteria > Alphaproteobacteria > Rickettsia)
The steps and any description are KEGG's general ones. This genome's genes are matched to them by orthology.
Only part of this genome's gene assignments is listed here.

Reactions:
  Malonyl-CoA + Acyl-carrier protein => Malonyl-[acyl-carrier protein]. Malonyl-CoA + Acyl-carrier protein <=> CoA + Malonyl-[acyl-carrier protein] (R01626, EC 2.3.1.39). Catalysed by [acyl-carrier-protein] S-malonyltransferase: fabD (LF885_03425).
  Apo-[acyl-carrier protein] => Acyl-carrier protein. CoA + Apo-[acyl-carrier protein] <=> Adenosine 3',5'-bisphosphate + Acyl-carrier protein (R01625, EC 2.7.8.7). Catalysed by holo-[acyl-carrier protein] synthase: acpS (LF885_04650).

This pathway is Mycolic acid biosynthesis - Rickettsia endosymbiont of Culicoides impunctatus.
KEGG pathway rem00074
Class: Metabolism > Lipid metabolism
